Tryptophan metabolism in an organism or community that the file does not name
Subsystem of P3_H7 (Mvgnu/glyclact), a genome-scale metabolic model of an organism or community that the file does not name. It holds 3 reactions and 4 genes.
The model file names no subsystems; reactions are grouped by the subsystem or pathway that their identifiers have in BiGG, VMH, KEGG or MetaCyc, so a group may be only a fragment of its pathway.

- H2O + Indole 3 acetaldehyde + NAD+ -> 2 H+ + Indole 3 acetate + NADH in the cytosol. Aldehyde dehydrogenase (indole-3-acetaldehyde, NAD) (EC 1.2.1.3), encoded by NDCMDGGI_00080 or NDCMDGGI_02549.
- 2 Oxoadipate + CoA + NAD+ -> CO2 + Glutaryl-CoA mitochondria + NADH in the cytosol. ODH2E, encoded by NDCMDGGI_01508.
- 2-Oxoglutarate + L-Tryptophan <-> L-Glutamate + Indolepyruvate in the cytosol. Tryptophan transaminase (EC 2.6.1.27), encoded by NDCMDGGI_00028.